Purine metabolism in Mycoplasmoides pneumoniae M2592
Subsystem of 1280940.3 (emmamglass/PATHGENN), a genome-scale metabolic model of Mycoplasmoides pneumoniae M2592. It holds 41 reactions and 20 genes.
The model file names no subsystems; reactions are grouped by the subsystem or pathway that their identifiers have in BiGG, VMH, KEGG or MetaCyc, so a group may be only a fragment of its pathway.
Identifiers like marm:YQ22_15820 are KEGG genes, often of other species, which seem to stand in for this genome's matching genes.

1. APS:ATP adenylyltransferase (rxn35431_c), EC 2.7.7.53
   APS + ATP -> Sulfate + AppppA + H+  (cytosol)
   Genes: marm:YQ22_15820

2. ADP:ATP adenylyltransferase (rxn35428_c), EC 2.7.7.53
   ATP + ADP -> Phosphate + H+ + AppppA  (cytosol)
   Genes: marm:YQ22_15820

3. Sulfate Adenylyltransferase (rxn33490_c), EC 2.7.7.4
   PPi + APS -> ATP + Sulfate  (cytosol)
   Genes: ppse:BN5_3491 or noa:BKM31_10935 or alus:STSP2_01044 or bsym:CIT39_26695

4. Adenylylsulfate Kinase (rxn27688_c), EC 2.7.1.25
   ATP + APS <-> ADP + 3-phosphoadenylylsulfate + H+  (cytosol)
   Genes: ppse:BN5_3491 or noa:BKM31_10935 or alus:STSP2_01044 or bsym:CIT39_26695

5. ATP:carbamate phosphotransferase (rxn37674_c), EC 2.7.2.2
   ADP + 2 H+ + Carbamoylphosphate -> CO2 + NH3 + ATP  (cytosol)
   Genes: mpn:MPN307

6. Adenylokinase (rxn27685_c), EC 2.7.4.3
   ATP + AMP + H+ <-> 2 ADP  (cytosol)
   Genes: mpm:MPNA1850

7. Diphosphate 5-Phospho-Alpha-D-Ribosyltransferase (rxn32386_c), EC 2.4.2.22, 2.4.2.7, 2.4.2.8
   Guanine + PRPP -> GMP + PPi + H+  (cytosol)
   Genes: syf:Synpcc7942_2454 or mpn:MPN395 or mpm:MPNA6720

8. 5'-AMP nucleotidase (rxn30908_c), EC 3.1.3.5
   H2O + GMP <-> Phosphate + Guanosine  (cytosol)
   Genes: upr:UP3_c0081

9. Guanylate Kinase (rxn32176_c), EC 2.7.4.8
   ATP + H+ + GMP <-> ADP + GDP  (cytosol)
   Genes: mpj:MPNE_0278

10. 1-(5'-Phosphoribosyl)-5-Amino-4-Imidazolecarboxamide:Pyrophosphate Phosphoribosyltransferase (rxn03039_c), EC 2.4.2.7
   5-Amino-4-imidazolecarboxyamide + PRPP -> AICAR + PPi + H+  (cytosol)
   Genes: syf:Synpcc7942_2454 or mpn:MPN395

11. Guanosine-3',5'-bis(diphosphate) 3'-pyrophosphohydrolase (rxn33062_c), EC 3.1.7.2
   Guanosine 3',5'-bis(diphosphate) + H2O -> PPi + GDP  (cytosol)
   Genes: mpm:MPNA3970

12. Gtp Diphosphokinase (rxn33193_c), EC 2.7.6.5
   ATP + GTP <-> Guanosine 5'-triphosphate,3'-diphosphate + AMP + 2 H+  (cytosol)
   Genes: mpm:MPNA3970

13. 3.6.4.9-RXN (rxn38233_c), EC 3.6.1.15, 3.6.1.3, 3.6.1.5
   H2O + ATP -> ADP + Phosphate + H+  (cytosol)
   Genes: mic:Mic7113_6274

14. 2'-Deoxyguanosine 5'-diphosphate:oxidized-thioredoxin (rxn30429_c), EC 1.17.4.1
   GDP + trdrd <-> H2O + dGDP + trdox  (cytosol)
   Genes: pzi:CWO85_01355 or mpn:MPN324 or mpn:MPN322

15. Dgmp Phosphotransferase (rxn32939_c), EC 2.7.4.12, 2.7.4.8
   ATP + H+ + dGMP <-> ADP + dGDP  (cytosol)
   Genes: mpj:MPNE_0278

16. dATP:pyruvate O2-phosphotransferase (rxn35430_c), EC 2.7.1.40
   Phosphoenolpyruvate + H+ + dGDP <-> Pyruvate + dGTP  (cytosol)
   Genes: mpn:MPN303

17. GTP:pyruvate 2-O-phosphotransferase (rxn35442_c), EC 2.7.1.40
   GDP + Phosphoenolpyruvate + H+ <-> Pyruvate + GTP  (cytosol)
   Genes: mpn:MPN303

18. dATP:pyruvate 2-O-phosphotransferase (rxn35439_c), EC 2.7.1.40
   Phosphoenolpyruvate + H+ + dADP <-> Pyruvate + dATP  (cytosol)
   Genes: mpn:MPN303

19. 2'-Deoxyadenosine 5'-diphosphate:oxidized-thioredoxin (rxn30428_c), EC 1.17.4.1
   ADP + trdrd <-> H2O + dADP + trdox  (cytosol)
   Genes: pzi:CWO85_01355 or mpn:MPN324 or mpn:MPN322

20. Atp:Damp Phosphotransferase (rxn32473_c), EC 2.7.4.11, 2.7.4.3
   ATP + H+ + dAMP <-> dADP + ADP  (cytosol)
   Genes: mpm:MPNA1850

21. 2',3'-Cyclic GMP 3'-nucleotidohydrolase (rxn19339_c), EC 3.1.4.16
   2',3'-Cyclic GMP + H2O <-> Gp + H+  (cytosol)
   Genes: upr:UP3_c0081

22. 3'-nucleotidase (GMP) (rxn17765_c), EC 3.1.3.6
   H2O + Gp -> Guanosine + Phosphate  (cytosol)
   Genes: upr:UP3_c0081

23. 2',3'-Cyclic AMP 3'-nucleotidohydrolase (rxn19338_c), EC 3.1.4.16
   2',3'-Cyclic AMP + H2O <-> 3'-AMP + H+  (cytosol)
   Genes: upr:UP3_c0081

24. 3'-Adenosine monophosphate phosphohydrolase (rxn17763_c), EC 3.1.3.6
   H2O + 3'-AMP -> Phosphate + Adenosine  (cytosol)
   Genes: upr:UP3_c0081

25. ADENOSINE-KINASE-RXN (rxn38020_c), EC 2.7.1.20, 2.7.1.74
   Adenosine + ATP -> AMP + ADP + H+  (cytosol)
   Genes: mpm:MPNA3860

26. Purine Nucleoside Phosphorylase (rxn30188_c), EC 2.4.2.1
   Phosphate + Adenosine <-> Adenine + Ribose 1-phosphate  (cytosol)
   Genes: mpm:MPNA0620

27. ADENPRIBOSYLTRAN-RXN (rxn38024_c), EC 2.4.2.7, 2.4.2.8
   Adenine + PRPP -> PPi + AMP + H+  (cytosol)
   Genes: syf:Synpcc7942_2454 or mpn:MPN395 or mpm:MPNA6720

28. Deoxyadenosine:orthophosphate ribosyltransferase (rxn01859_c), EC 2.4.2.1
   Adenine + deoxyribose-1-phosphate -> Phosphate + Deoxyadenosine  (cytosol)
   Genes: mpm:MPNA0620

29. ATP:deoxyadenosine 5'-phosphotransferase (rxn01508_c), EC 2.7.1.76
   Deoxyadenosine + ATP <-> dAMP + ADP + H+  (cytosol)
   Genes: mpm:MPNA3860

30. 2'-Deoxyadenosine 5'-monophosphate phosphohydrolase (rxn33474_c), EC 3.1.3.5
   H2O + dAMP -> Phosphate + Deoxyadenosine  (cytosol)
   Genes: upr:UP3_c0081

31. Inosine:Phosphate Alpha-D-Ribosyltransferase (rxn01358_c), EC 2.4.2.1, 2.4.2.15
   HYXN + Ribose 1-phosphate -> Phosphate + Inosine  (cytosol)
   Genes: mpm:MPNA0620

32. 5'-AMP nucleotidase (rxn30907_c), EC 3.1.3.5, 3.1.3.99
   IMP + H2O <-> Inosine + Phosphate  (cytosol)
   Genes: upr:UP3_c0081

33. Xanthosine:Orthophosphate Ribosyltransferase (rxn33382_c), EC 2.4.2.-, 2.4.2.1
   XAN + Ribose 1-phosphate -> Phosphate + Xanthosine  (cytosol)
   Genes: mpm:MPNA0620

34. Purine Nucleoside Phosphorylase (rxn30189_c), EC 2.4.2.1, 2.4.2.15
   Guanine + Ribose 1-phosphate -> Phosphate + Guanosine  (cytosol)
   Genes: mpm:MPNA0620

35. 5'-Nucleotidase (rxn31973_c), EC 3.1.3.5
   H2O + AMP -> Phosphate + Adenosine  (cytosol)
   Genes: upr:UP3_c0081

36. 2'-Deoxyguanosine 5'-monophosphate phosphohydrolase (rxn32378_c), EC 3.1.3.5
   dGMP + H2O -> Deoxyguanosine + Phosphate  (cytosol)
   Genes: upr:UP3_c0081

37. Hypoxanthine Phosphoribosyltransferase (rxn32969_c), EC 2.4.2.8
   HYXN + PRPP -> PPi + H+ + IMP  (cytosol)
   Genes: mpm:MPNA6720

38. Xmp:Pyrophosphate Phosphoribosyltransferase (rxn33365_c), EC 2.4.2.22, 2.4.2.8
   XAN + PRPP -> PPi + H+ + XMP  (cytosol)
   Genes: mpm:MPNA6720

39. Xanthosine 5'-Phosphate Phosphohydrolase (rxn33762_c), EC 3.1.3.5
   XMP + H2O -> Xanthosine + Phosphate  (cytosol)
   Genes: upr:UP3_c0081

40. Deoxyguanosine:orthophosphate ribosyltransferase (rxn01446_c), EC 2.4.2.1, 2.4.2.4
   Guanine + deoxyribose-1-phosphate -> Phosphate + Deoxyguanosine  (cytosol)
   Genes: mpm:MPNA0620

41. Deoxyinosine:orthophosphate ribosyltransferase (rxn01985_c), EC 2.4.2.1, 2.4.2.4
   HYXN + deoxyribose-1-phosphate -> Deoxyinosine + Phosphate  (cytosol)
   Genes: mpm:MPNA0620